A KEGG organism pathway
Organism: Lactiplantibacillus plantarum 16 (Prokaryotes > Bacteria > Bacilli > Lactiplantibacillus)
Derived from the reference map by orthology, which does not show that the pathway is active here.

Reaction sequence 1:
Step 1: L-Aspartate => 4-Phospho-L-aspartate. ATP + L-Aspartate <=> ADP + 4-Phospho-L-aspartate (R00480, EC 2.7.2.4). Catalysed by aspartate kinase: Lp16_0796, Lp16_1814.
Step 2: 4-Phospho-L-aspartate => L-Aspartate 4-semialdehyde. L-Aspartate 4-semialdehyde + Orthophosphate + NADP+ <=> 4-Phospho-L-aspartate + NADPH + H+ (R02291, EC 1.2.1.11). Catalysed by aspartate-semialdehyde dehydrogenase: Lp16_2041.
Step 3: L-Aspartate 4-semialdehyde => (2S,4S)-4-Hydroxy-2,3,4,5-tetrahydrodipicolinate. L-Aspartate 4-semialdehyde + Pyruvate <=> (2S,4S)-4-Hydroxy-2,3,4,5-tetrahydrodipicolinate + H2O (R10147, EC 4.3.3.7). Catalysed by 4-hydroxy-tetrahydrodipicolinate synthase: Lp16_1656, Lp16_2113.
Step 4: (2S,4S)-4-Hydroxy-2,3,4,5-tetrahydrodipicolinate => 2,3,4,5-Tetrahydrodipicolinate. 2,3,4,5-Tetrahydrodipicolinate + NAD+ + H2O <=> (2S,4S)-4-Hydroxy-2,3,4,5-tetrahydrodipicolinate + NADH + H+ (R04198, EC 1.17.1.8). Catalysed by 4-hydroxy-tetrahydrodipicolinate reductase: Lp16_1450. Alternatively: 2,3,4,5-Tetrahydrodipicolinate + NADP+ + H2O <=> (2S,4S)-4-Hydroxy-2,3,4,5-tetrahydrodipicolinate + NADPH + H+ (R04199, EC 1.17.1.8). Catalysed by 4-hydroxy-tetrahydrodipicolinate reductase: Lp16_1450.
Step 5: 2,3,4,5-Tetrahydrodipicolinate => N-Acetyl-L-2-amino-6-oxopimelate. 2,3,4,5-Tetrahydrodipicolinate + Acetyl-CoA + H2O <=> N-Acetyl-L-2-amino-6-oxopimelate + CoA (R04364, EC 2.3.1.89). Catalysed by tetrahydrodipicolinate N-acetyltransferase: Lp16_1779.
Step 6: N-Acetyl-L-2-amino-6-oxopimelate => N6-Acetyl-LL-2,6-diaminoheptanedioate. N6-Acetyl-LL-2,6-diaminoheptanedioate + 2-Oxoglutarate <=> N-Acetyl-L-2-amino-6-oxopimelate + L-Glutamate (R04467, EC 2.6.1.-). Catalysed by aminotransferase: Lp16_0696, Lp16_0989, Lp16_2112.
Step 7: N6-Acetyl-LL-2,6-diaminoheptanedioate => LL-2,6-Diaminoheptanedioate. N6-Acetyl-LL-2,6-diaminoheptanedioate + H2O <=> Acetate + LL-2,6-Diaminoheptanedioate (R02733, EC 3.5.1.47). Catalysed by N-acetyldiaminopimelate deacetylase: Lp16_1778.
Step 8: LL-2,6-Diaminoheptanedioate <=> meso-2,6-Diaminoheptanedioate (R02735, EC 5.1.1.7). Catalysed by diaminopimelate epimerase: Lp16_1708.
Step 9: meso-2,6-Diaminoheptanedioate => L-Lysine. meso-2,6-Diaminoheptanedioate <=> L-Lysine + CO2 (R00451, EC 4.1.1.20). Catalysed by diaminopimelate decarboxylase: Lp16_1319.

Reaction sequence 2 (genes listed for only part of it):
Step 1: L-Aspartate => 4-Phospho-L-aspartate. Reaction R00480 (Lp16_0796, Lp16_1814), as in step 1 of reaction sequence 1.
Step 2: 4-Phospho-L-aspartate => L-Aspartate 4-semialdehyde. Reaction R02291 (Lp16_2041), as in step 2 of reaction sequence 1.
Step 3: L-Aspartate 4-semialdehyde => L-Homoserine. L-Homoserine + NAD+ <=> L-Aspartate 4-semialdehyde + NADH + H+ (R01773, EC 1.1.1.3). Catalysed by homoserine dehydrogenase: Lp16_0500, Lp16_2014. Alternatively: L-Homoserine + NADP+ <=> L-Aspartate 4-semialdehyde + NADPH + H+ (R01775, EC 1.1.1.3). Catalysed by homoserine dehydrogenase: Lp16_0500, Lp16_2014.
Step 4: L-Homoserine => O-Succinyl-L-homoserine. Succinyl-CoA + L-Homoserine <=> CoA + O-Succinyl-L-homoserine (R01777, EC 2.3.1.46). Catalysed by homoserine O-succinyltransferase/O-acetyltransferase: Lp16_2016.
Step 5: O-Succinyl-L-homoserine => L-Cystathionine. O-Succinyl-L-homoserine + L-Cysteine <=> L-Cystathionine + Succinate (R03260, EC 2.5.1.48). Catalysed by cystathionine gamma-synthase: Lp16_2079.
Step 6: From the product of step 3: L-Homoserine => O-Phospho-L-homoserine. ATP + L-Homoserine <=> ADP + O-Phospho-L-homoserine (R01771, EC 2.7.1.39). Catalysed by homoserine kinase: Lp16_0501.
Step 7: O-Phospho-L-homoserine => L-Cystathionine. Reaction R13363. No gene is listed for this step.
Step 8: L-Cystathionine => L-Homocysteine. L-Cystathionine + H2O <=> L-Homocysteine + Ammonia + Pyruvate (R01286, EC 4.4.1.13). Catalysed by cysteine-S-conjugate beta-lyase: Lp16_0225; cysteine-S-conjugate beta-lyase: Lp16_2168, Lp16_2276.
Step 9: L-Homocysteine => L-Methionine. 5-Methyltetrahydrofolate + L-Homocysteine <=> Tetrahydrofolate + L-Methionine (R00946, EC 2.1.1.13). Catalysed by methionine synthase / methylenetetrahydrofolate reductase (NADH): Lp16_1054. Alternatively: 5-Methyltetrahydropteroyltri-L-glutamate + L-Homocysteine <=> Tetrahydropteroyltri-L-glutamate + L-Methionine (R04405, EC 2.1.1.14). Catalysed by 5-methyltetrahydropteroyltriglutamate--homocysteine methyltransferase: Lp16_1055.

Reaction sequence 3:
Step 1: 5-Phospho-alpha-D-ribose 1-diphosphate => 1-(5-Phospho-D-ribosyl)-ATP. 1-(5-Phospho-D-ribosyl)-ATP + Diphosphate <=> ATP + 5-Phospho-alpha-D-ribose 1-diphosphate (R01071, EC 2.4.2.17). Catalysed by ATP phosphoribosyltransferase: Lp16_2032; ATP phosphoribosyltransferase regulatory subunit: Lp16_2033.
Step 2: 1-(5-Phospho-D-ribosyl)-ATP => Phosphoribosyl-AMP. 1-(5-Phospho-D-ribosyl)-ATP + H2O <=> Phosphoribosyl-AMP + Diphosphate (R04035, EC 3.6.1.31). Catalysed by phosphoribosyl-ATP pyrophosphohydrolase: Lp16_2025.
Step 3: Phosphoribosyl-AMP => 5-(5-Phospho-D-ribosylaminoformimino)-1-(5-phosphoribosyl)-imidazole-4-carboxamide. Phosphoribosyl-AMP + H2O <=> 5-(5-Phospho-D-ribosylaminoformimino)-1-(5-phosphoribosyl)-imidazole-4-carboxamide (R04037, EC 3.5.4.19). Catalysed by phosphoribosyl-AMP cyclohydrolase: Lp16_2026.
Step 4: 5-(5-Phospho-D-ribosylaminoformimino)-1-(5-phosphoribosyl)-imidazole-4-carboxamide <=> N-(5'-Phospho-D-1'-ribulosylformimino)-5-amino-1-(5''-phospho-D-ribosyl)-4-imidazolecarboxamide (R04640, EC 5.3.1.16). Catalysed by phosphoribosylformimino-5-aminoimidazole carboxamide ribotide isomerase: Lp16_2028.
Step 5: N-(5'-Phospho-D-1'-ribulosylformimino)-5-amino-1-(5''-phospho-D-ribosyl)-4-imidazolecarboxamide => D-erythro-1-(Imidazol-4-yl)glycerol 3-phosphate. N-(5'-Phospho-D-1'-ribulosylformimino)-5-amino-1-(5''-phospho-D-ribosyl)-4-imidazolecarboxamide + L-Glutamine <=> D-erythro-1-(Imidazol-4-yl)glycerol 3-phosphate + 1-(5'-Phosphoribosyl)-5-amino-4-imidazolecarboxamide + L-Glutamate (R04558, EC 4.3.2.10). Catalysed by imidazole glycerol-phosphate synthase subunit HisF: Lp16_2027; imidazole glycerol-phosphate synthase subunit HisH: Lp16_2029.
Step 6: D-erythro-1-(Imidazol-4-yl)glycerol 3-phosphate => 3-(Imidazol-4-yl)-2-oxopropyl phosphate. D-erythro-1-(Imidazol-4-yl)glycerol 3-phosphate <=> 3-(Imidazol-4-yl)-2-oxopropyl phosphate + H2O (R03457, EC 4.2.1.19). Catalysed by imidazoleglycerol-phosphate dehydratase: Lp16_2030.
Step 7: 3-(Imidazol-4-yl)-2-oxopropyl phosphate => L-Histidinol phosphate. L-Histidinol phosphate + 2-Oxoglutarate <=> 3-(Imidazol-4-yl)-2-oxopropyl phosphate + L-Glutamate (R03243, EC 2.6.1.9). Catalysed by histidinol-phosphate aminotransferase: Lp16_2024.
Step 8: L-Histidinol phosphate => L-Histidinol. L-Histidinol phosphate + H2O <=> L-Histidinol + Orthophosphate (R03013, EC 3.1.3.15). Catalysed by histidinol-phosphatase (PHP family): Lp16_2034.
Step 9: L-Histidinol => L-Histidinal. L-Histidinol + NAD+ <=> L-Histidinal + NADH + H+ (R03012, EC 1.1.1.23). Catalysed by histidinol dehydrogenase: Lp16_2031.
Step 10: L-Histidinal => L-Histidine. L-Histidinal + H2O + NAD+ <=> L-Histidine + NADH + H+ (R01163, EC 1.1.1.23). Catalysed by histidinol dehydrogenase: Lp16_2031.

Reaction sequence 4:
Step 1: Chorismate => Anthranilate. Chorismate + Ammonia <=> Anthranilate + Pyruvate + H2O (R00985, EC 4.1.3.27). Catalysed by anthranilate synthase component I: Lp16_1264; anthranilate synthase component II: Lp16_1265. Alternatively: Chorismate + L-Glutamine <=> Anthranilate + Pyruvate + L-Glutamate (R00986, EC 4.1.3.27). Catalysed by anthranilate synthase component I: Lp16_1264; anthranilate synthase component II: Lp16_1265.
Step 2: Anthranilate => N-(5-Phospho-D-ribosyl)anthranilate. N-(5-Phospho-D-ribosyl)anthranilate + Diphosphate <=> Anthranilate + 5-Phospho-alpha-D-ribose 1-diphosphate (R01073, EC 2.4.2.18). Catalysed by anthranilate phosphoribosyltransferase: Lp16_1266.
Step 3: N-(5-Phospho-D-ribosyl)anthranilate <=> 1-(2-Carboxyphenylamino)-1-deoxy-D-ribulose 5-phosphate (R03509, EC 5.3.1.24). Catalysed by phosphoribosylanthranilate isomerase: Lp16_1268.
Step 4: 1-(2-Carboxyphenylamino)-1-deoxy-D-ribulose 5-phosphate => Indoleglycerol phosphate. 1-(2-Carboxyphenylamino)-1-deoxy-D-ribulose 5-phosphate <=> Indoleglycerol phosphate + CO2 + H2O (R03508, EC 4.1.1.48). Catalysed by indole-3-glycerol phosphate synthase: Lp16_1267.
Step 5: Indoleglycerol phosphate => L-Tryptophan. L-Serine + Indoleglycerol phosphate <=> L-Tryptophan + D-Glyceraldehyde 3-phosphate + H2O (R02722, EC 4.2.1.20). Catalysed by tryptophan synthase alpha chain: Lp16_1270; tryptophan synthase beta chain: Lp16_1269.

Reaction sequence 5:
Step 1: Glycerone phosphate <=> D-Glyceraldehyde 3-phosphate. D-Glyceraldehyde 3-phosphate <=> Glycerone phosphate (R01015, EC 5.3.1.1). Catalysed by triosephosphate isomerase (TIM): Lp16_0626.
Step 2: D-Glyceraldehyde 3-phosphate <=> 3-Phospho-D-glyceroyl phosphate. D-Glyceraldehyde 3-phosphate + Orthophosphate + NAD+ <=> 3-Phospho-D-glyceroyl phosphate + NADH + H+ (R01061, EC 1.2.1.12). Catalysed by glyceraldehyde 3-phosphate dehydrogenase (phosphorylating): Lp16_0624.
Step 3: 3-Phospho-D-glyceroyl phosphate <=> 3-Phospho-D-glycerate. ATP + 3-Phospho-D-glycerate <=> ADP + 3-Phospho-D-glyceroyl phosphate (R01512, EC 2.7.2.3). Catalysed by phosphoglycerate kinase: Lp16_0625.
Step 4: 3-Phospho-D-glycerate <=> 2-Phospho-D-glycerate. 2-Phospho-D-glycerate <=> 3-Phospho-D-glycerate (R01518, EC 5.4.2.11). Catalysed by 2,3-bisphosphoglycerate-dependent phosphoglycerate mutase: Lp16_0518, Lp16_2492.
Step 5: 2-Phospho-D-glycerate <=> Phosphoenolpyruvate. 2-Phospho-D-glycerate <=> Phosphoenolpyruvate + H2O (R00658, EC 4.2.1.11). Catalysed by enolase 1/2/3: Lp16_0627, Lp16_1488.
Step 6: Phosphoenolpyruvate => Pyruvate. ATP + Pyruvate <=> ADP + Phosphoenolpyruvate (R00200, EC 2.7.1.40). Catalysed by pyruvate kinase: Lp16_1468.

Reaction sequence 6:
Step 1: L-Glutamate => N-Acetyl-L-glutamate. Acetyl-CoA + L-Glutamate <=> CoA + N-Acetyl-L-glutamate (R00259, EC 2.3.1.1). Catalysed by glutamate N-acetyltransferase / amino-acid N-acetyltransferase: Lp16_0460.
Step 2: N-Acetyl-L-glutamate => N-Acetyl-L-glutamate 5-phosphate. ATP + N-Acetyl-L-glutamate <=> ADP + N-Acetyl-L-glutamate 5-phosphate (R02649, EC 2.7.2.8). Catalysed by acetylglutamate kinase: Lp16_0461.
Step 3: N-Acetyl-L-glutamate 5-phosphate => N-Acetyl-L-glutamate 5-semialdehyde. N-Acetyl-L-glutamate 5-semialdehyde + Orthophosphate + NADP+ <=> N-Acetyl-L-glutamate 5-phosphate + NADPH + H+ (R03443, EC 1.2.1.38). Catalysed by N-acetyl-gamma-glutamyl-phosphate reductase: Lp16_0459.
Step 4: N-Acetyl-L-glutamate 5-semialdehyde => N-Acetylornithine. N-Acetylornithine + 2-Oxoglutarate <=> N-Acetyl-L-glutamate 5-semialdehyde + L-Glutamate (R02283, EC 2.6.1.11). Catalysed by acetylornithine/N-succinyldiaminopimelate aminotransferase: Lp16_0462.
Step 5: N-Acetylornithine => L-Ornithine. N-Acetylornithine + L-Glutamate <=> L-Ornithine + N-Acetyl-L-glutamate (R02282, EC 2.3.1.35). Catalysed by glutamate N-acetyltransferase / amino-acid N-acetyltransferase: Lp16_0460.

Reaction sequence 7:
Step 1: D-Fructose 6-phosphate + D-Glyceraldehyde 3-phosphate <=> D-Erythrose 4-phosphate + D-Xylulose 5-phosphate (R01067, EC 2.2.1.1). Catalysed by transketolase: Lp16_0871, Lp16_2764.
Step 2: D-Erythrose 4-phosphate + D-Fructose 6-phosphate <=> Sedoheptulose 7-phosphate + D-Glyceraldehyde 3-phosphate. Sedoheptulose 7-phosphate + D-Glyceraldehyde 3-phosphate <=> D-Erythrose 4-phosphate + D-Fructose 6-phosphate (R08575, EC 2.2.1.2). Catalysed by transaldolase: Lp16_2765.
Step 3: Sedoheptulose 7-phosphate + D-Glyceraldehyde 3-phosphate <=> D-Ribose 5-phosphate + D-Xylulose 5-phosphate (R01641, EC 2.2.1.1). Catalysed by transketolase: Lp16_0871, Lp16_2764.
Step 4: D-Xylulose 5-phosphate <=> D-Ribulose 5-phosphate. D-Ribulose 5-phosphate <=> D-Xylulose 5-phosphate (R01529, EC 5.1.3.1). Catalysed by ribulose-phosphate 3-epimerase: Lp16_1240.
Step 5: D-Ribulose 5-phosphate <=> D-Ribose 5-phosphate. D-Ribose 5-phosphate <=> D-Ribulose 5-phosphate (R01056, EC 5.3.1.6). Catalysed by ribose 5-phosphate isomerase A: Lp16_0315, Lp16_0521.

Reaction sequence 8:
Step 1: L-Glutamate => L-Glutamyl 5-phosphate. ATP + L-Glutamate <=> ADP + L-Glutamyl 5-phosphate (R00239, EC 2.7.2.11). Catalysed by glutamate 5-kinase: Lp16_0014.
Step 2: L-Glutamyl 5-phosphate => L-Glutamate 5-semialdehyde. L-Glutamate 5-semialdehyde + Orthophosphate + NADP+ <=> L-Glutamyl 5-phosphate + NADPH + H+ (R03313, EC 1.2.1.41). Catalysed by glutamate-5-semialdehyde dehydrogenase: Lp16_0015.
Step 3: L-Glutamate 5-semialdehyde => (S)-1-Pyrroline-5-carboxylate. L-Glutamate 5-semialdehyde <=> (S)-1-Pyrroline-5-carboxylate + H2O (R03314). Non-enzymatic.
Step 4: (S)-1-Pyrroline-5-carboxylate => L-Proline. L-Proline + NADP+ <=> (S)-1-Pyrroline-5-carboxylate + NADPH + H+ (R01251, EC 1.5.1.2). Catalysed by pyrroline-5-carboxylate reductase: Lp16_0490.

Reaction sequence 9:
Step 1: Carbamoyl phosphate + L-Ornithine => L-Citrulline. Carbamoyl phosphate + L-Ornithine <=> Orthophosphate + L-Citrulline (R01398, EC 2.1.3.3). Catalysed by ornithine carbamoyltransferase: Lp16_0463.
Step 2: L-Citrulline + L-Aspartate => N-(L-Arginino)succinate. ATP + L-Citrulline + L-Aspartate <=> AMP + Diphosphate + N-(L-Arginino)succinate (R01954, EC 6.3.4.5). Catalysed by argininosuccinate synthase: Lp16_0613.
Step 3: N-(L-Arginino)succinate => L-Arginine + Fumarate. N-(L-Arginino)succinate <=> Fumarate + L-Arginine (R01086, EC 4.3.2.1). Catalysed by argininosuccinate lyase: Lp16_0614.

Reaction sequence 10:
Step 1: L-Serine => O-Acetyl-L-serine. L-Serine + Acetyl-CoA <=> O-Acetyl-L-serine + CoA (R00586, EC 2.3.1.30). Catalysed by serine O-acetyltransferase: Lp16_0224.
Step 2: O-Acetyl-L-serine + Hydrogen sulfide => L-Cysteine. O-Acetyl-L-serine + Hydrogen sulfide <=> L-Cysteine + Acetate (R00897, EC 2.5.1.47). Catalysed by cysteine synthase: Lp16_0226.

Reaction sequence 11 (genes listed for only part of it):
Step 1: L-Aspartate => 4-Phospho-L-aspartate. Reaction R00480 (Lp16_0796, Lp16_1814), as in step 1 of reaction sequence 1.
Step 2: 4-Phospho-L-aspartate => L-Aspartate 4-semialdehyde. Reaction R02291 (Lp16_2041), as in step 2 of reaction sequence 1.
Step 3: L-Aspartate 4-semialdehyde => (2S,4S)-4-Hydroxy-2,3,4,5-tetrahydrodipicolinate. Reaction R10147 (Lp16_1656, Lp16_2113), as in step 3 of reaction sequence 1.
Step 4: (2S,4S)-4-Hydroxy-2,3,4,5-tetrahydrodipicolinate => 2,3,4,5-Tetrahydrodipicolinate. Reaction R04198 (Lp16_1450), as in step 4 of reaction sequence 1. Alternatively: Reaction R04199 (Lp16_1450), as in step 4 of reaction sequence 1.
Step 5: 2,3,4,5-Tetrahydrodipicolinate => N-Succinyl-2-L-amino-6-oxoheptanedioate. Reaction R04365. No gene is listed for this step.
Step 6: N-Succinyl-2-L-amino-6-oxoheptanedioate => N-Succinyl-LL-2,6-diaminoheptanedioate. N-Succinyl-LL-2,6-diaminoheptanedioate + 2-Oxoglutarate <=> N-Succinyl-2-L-amino-6-oxoheptanedioate + L-Glutamate (R04475, EC 2.6.1.17). Catalysed by acetylornithine/N-succinyldiaminopimelate aminotransferase: Lp16_0462.
Step 7: N-Succinyl-LL-2,6-diaminoheptanedioate => LL-2,6-Diaminoheptanedioate. N-Succinyl-LL-2,6-diaminoheptanedioate + H2O <=> Succinate + LL-2,6-Diaminoheptanedioate (R02734, EC 3.5.1.18). Catalysed by succinyl-diaminopimelate desuccinylase: Lp16_1491, Lp16_2252.
Step 8: LL-2,6-Diaminoheptanedioate => meso-2,6-Diaminoheptanedioate. Reaction R02735 (Lp16_1708), as in step 8 of reaction sequence 1.
Step 9: meso-2,6-Diaminoheptanedioate => L-Lysine. Reaction R00451 (Lp16_1319), as in step 9 of reaction sequence 1.

Reaction sequence 12 (genes listed for only part of it):
Step 1: Phosphoenolpyruvate + D-Erythrose 4-phosphate => 2-Dehydro-3-deoxy-D-arabino-heptonate 7-phosphate. Phosphoenolpyruvate + D-Erythrose 4-phosphate + H2O <=> 2-Dehydro-3-deoxy-D-arabino-heptonate 7-phosphate + Orthophosphate (R01826, EC 2.5.1.54). Catalysed by 3-deoxy-7-phosphoheptulonate synthase: Lp16_0873.
Step 2: 2-Dehydro-3-deoxy-D-arabino-heptonate 7-phosphate => 3-Dehydroquinate. 2-Dehydro-3-deoxy-D-arabino-heptonate 7-phosphate <=> 3-Dehydroquinate + Orthophosphate (R03083, EC 4.2.3.4). Catalysed by 3-dehydroquinate synthase: Lp16_0874.
Step 3: 3-Dehydroquinate => 3-Dehydroshikimate. 3-Dehydroquinate <=> 3-Dehydroshikimate + H2O (R03084, EC 4.2.1.10). Catalysed by 3-dehydroquinate dehydratase I: Lp16_2208, Lp16_2736.
Step 4: 3-Dehydroshikimate => Shikimate. Reaction R02413. No gene is listed for this step.
Step 5: Shikimate => Shikimate 3-phosphate. ATP + Shikimate <=> ADP + Shikimate 3-phosphate (R02412, EC 2.7.1.71). Catalysed by shikimate kinase: Lp16_1578.
Step 6: Shikimate 3-phosphate => 5-O-(1-Carboxyvinyl)-3-phosphoshikimate. Phosphoenolpyruvate + Shikimate 3-phosphate <=> Orthophosphate + 5-O-(1-Carboxyvinyl)-3-phosphoshikimate (R03460, EC 2.5.1.19). Catalysed by 3-phosphoshikimate 1-carboxyvinyltransferase: Lp16_1580.
Step 7: 5-O-(1-Carboxyvinyl)-3-phosphoshikimate => Chorismate. 5-O-(1-Carboxyvinyl)-3-phosphoshikimate <=> Chorismate + Orthophosphate (R01714, EC 4.2.3.5). Catalysed by chorismate synthase: Lp16_1582.

Reaction sequence 13 (genes listed for only part of it):
Step 1: L-Methionine => S-Adenosyl-L-methionine. Orthophosphate + Diphosphate + S-Adenosyl-L-methionine <=> ATP + L-Methionine + H2O (R00177, EC 2.5.1.6). Catalysed by S-adenosylmethionine synthetase: Lp16_1005.
Step 2: S-Adenosyl-L-methionine => S-Adenosyl-L-homocysteine. Reaction R10404. No gene is listed for this step.
Step 3: S-Adenosyl-L-homocysteine => S-Ribosyl-L-homocysteine. S-Adenosyl-L-homocysteine + H2O <=> S-Ribosyl-L-homocysteine + Adenine (R00194, EC 3.2.2.9). Catalysed by adenosylhomocysteine nucleosidase: Lp16_1705.
Step 4: S-Ribosyl-L-homocysteine => L-Homocysteine. S-Ribosyl-L-homocysteine <=> (S)-4,5-Dihydroxypentane-2,3-dione + L-Homocysteine (R01291, EC 4.4.1.21). Catalysed by S-ribosylhomocysteine lyase: Lp16_0612.
Step 5: L-Homocysteine => L-Cystathionine. Reaction R10305. No gene is listed for this step.
Step 6: L-Cystathionine => L-Cysteine. Reaction R01001. No gene is listed for this step.

Reaction sequence 14 (genes listed for only part of it):
Step 1: 3-Phospho-D-glycerate <=> 3-Phosphonooxypyruvate. 3-Phospho-D-glycerate + NAD+ <=> 3-Phosphonooxypyruvate + NADH + H+ (R01513, EC 1.1.1.95). Catalysed by D-3-phosphoglycerate dehydrogenase / 2-oxoglutarate reductase: Lp16_0184.
Step 2: 3-Phosphonooxypyruvate <=> O-Phospho-L-serine. O-Phospho-L-serine + 2-Oxoglutarate <=> 3-Phosphonooxypyruvate + L-Glutamate (R04173, EC 2.6.1.52). Catalysed by phosphoserine aminotransferase: Lp16_0185.
Step 3: O-Phospho-L-serine => L-Serine. Reaction R00582. No gene is listed for this step.

Reaction sequence 15 (genes listed for only part of it):
Step 1: D-Ribulose 5-phosphate + Formaldehyde <=> D-arabino-Hex-3-ulose 6-phosphate. Reaction R05338. No gene is listed for this step.
Step 2: D-arabino-Hex-3-ulose 6-phosphate <=> D-Fructose 6-phosphate. Reaction R05339. No gene is listed for this step.
Step 3: D-Fructose 6-phosphate <=> D-Fructose 1,6-bisphosphate. ATP + D-Fructose 6-phosphate <=> ADP + D-Fructose 1,6-bisphosphate (R00756, EC 2.7.1.11). Catalysed by 6-phosphofructokinase 1: Lp16_1469.
Step 4: D-Fructose 1,6-bisphosphate <=> D-Glyceraldehyde 3-phosphate. D-Fructose 1,6-bisphosphate <=> Glycerone phosphate + D-Glyceraldehyde 3-phosphate (R01068, EC 4.1.2.13). Catalysed by fructose-bisphosphate aldolase, class II: Lp16_0293.

Further reactions:
* Pyruvate => (S)-2-Acetolactate. (S)-2-Acetolactate + CO2 <=> 2 Pyruvate (R00226, EC 2.2.1.6). Catalysed by acetolactate synthase I/II/III large subunit: Lp16_0815.
* 3-Methyl-2-oxobutanoic acid <=> L-Valine. L-Valine + 2-Oxoglutarate <=> 3-Methyl-2-oxobutanoic acid + L-Glutamate (R01214, EC 2.6.1.42). Catalysed by branched-chain amino acid aminotransferase: Lp16_1878.
* 2-Oxobutanoate => (S)-2-Aceto-2-hydroxybutanoate. Pyruvate + 2-Oxobutanoate <=> (S)-2-Aceto-2-hydroxybutanoate + CO2 (R08648, EC 2.2.1.6). Catalysed by acetolactate synthase I/II/III large subunit: Lp16_0815.
* (S)-3-Methyl-2-oxopentanoic acid <=> L-Isoleucine. L-Isoleucine + 2-Oxoglutarate <=> (S)-3-Methyl-2-oxopentanoic acid + L-Glutamate (R02199, EC 2.6.1.42). Catalysed by branched-chain amino acid aminotransferase: Lp16_1878.
* O-Phospho-L-homoserine => L-Threonine. O-Phospho-L-homoserine + H2O <=> L-Threonine + Orthophosphate (R01466, EC 4.2.3.1). Catalysed by threonine synthase: Lp16_2174.
* Phenylpyruvate => L-Phenylalanine. L-Phenylalanine + 2-Oxoglutarate <=> Phenylpyruvate + L-Glutamate (R00694, EC 2.6.1.9). Catalysed by histidinol-phosphate aminotransferase: Lp16_2024.
* Prephenate => 3-(4-Hydroxyphenyl)pyruvate. Prephenate + NAD+ <=> 3-(4-Hydroxyphenyl)pyruvate + CO2 + NADH + H+ (R01728, EC 1.3.1.12). Catalysed by prephenate dehydrogenase: Lp16_1579.
* 3-(4-Hydroxyphenyl)pyruvate => L-Tyrosine. L-Tyrosine + 2-Oxoglutarate <=> 3-(4-Hydroxyphenyl)pyruvate + L-Glutamate (R00734, EC 2.6.1.9). Catalysed by histidinol-phosphate aminotransferase: Lp16_2024.
* D-Ribose 5-phosphate => 5-Phospho-alpha-D-ribose 1-diphosphate. ATP + D-Ribose 5-phosphate <=> AMP + 5-Phospho-alpha-D-ribose 1-diphosphate (R01049, EC 2.7.6.1). Catalysed by ribose-phosphate pyrophosphokinase: Lp16_0423, Lp16_1692.
* Pyruvate => Oxaloacetate. ATP + Pyruvate + HCO3- <=> ADP + Orthophosphate + Oxaloacetate (R00344, EC 6.4.1.1). Catalysed by pyruvate carboxylase: Lp16_1668.
* L-Aspartate => L-Alanine. L-Aspartate <=> L-Alanine + CO2 (R00397, EC 4.1.1.12). Catalysed by aspartate 4-decarboxylase: Lp16_F030.
* L-Aspartate => L-Asparagine. ATP + L-Aspartate + Ammonia <=> AMP + Diphosphate + L-Asparagine (R00483, EC 6.3.1.1). Catalysed by aspartate--ammonia ligase: Lp16_0778.
* L-Aspartate => L-Asparagine. ATP + L-Aspartate + L-Glutamine + H2O <=> AMP + Diphosphate + L-Asparagine + L-Glutamate (R00578, EC 6.3.5.4). Catalysed by asparagine synthase (glutamine-hydrolysing): Lp16_0797, Lp16_2430.
* L-Glutamate => L-Glutamine. ATP + L-Glutamate + Ammonia <=> ADP + Orthophosphate + L-Glutamine (R00253, EC 6.3.1.2). Catalysed by glutamine synthetase: Lp16_1201.
* Glycine <=> L-Serine. 5,10-Methylenetetrahydrofolate + Glycine + H2O <=> Tetrahydrofolate + L-Serine (R00945, EC 2.1.2.1). Catalysed by glycine hydroxymethyltransferase: Lp16_1868.
* L-Serine => Pyruvate. L-Serine <=> Pyruvate + Ammonia (R00220, EC 4.3.1.17). Catalysed by L-serine dehydratase: Lp16_0436, Lp16_0437.
* (S)-1-Pyrroline-5-carboxylate => L-Proline. L-Proline + NAD+ <=> (S)-1-Pyrroline-5-carboxylate + NADH + H+ (R01248, EC 1.5.1.2). Catalysed by pyrroline-5-carboxylate reductase: Lp16_0490.
* O-Phospho-L-serine => L-Cysteine. O-Phospho-L-serine + Hydrogen sulfide <=> L-Cysteine + Orthophosphate (R07274, EC 2.5.1.47). Catalysed by cysteine synthase: Lp16_0226.
* L-Histidinol => L-Histidine. L-Histidinol + 2 NAD+ + H2O <=> L-Histidine + 2 NADH + 2 H+ (R01158, EC 1.1.1.23). Catalysed by histidinol dehydrogenase: Lp16_2031.
* L-Leucine <=> 4-Methyl-2-oxopentanoate. L-Leucine + 2-Oxoglutarate <=> 4-Methyl-2-oxopentanoate + L-Glutamate (R01090, EC 2.6.1.42). Catalysed by branched-chain amino acid aminotransferase: Lp16_1878.

The pathway described above: Biosynthesis of amino acids - Lactiplantibacillus plantarum 16
KEGG pathway lpz01230
Class: Pathway map

This map presents a modular architecture of the biosynthesis pathways of twenty amino acids, which may be viewed as consisting of the core part and its extensions. The core part is the KEGG module for conversion of three-carbon compounds from glyceraldehyde-3P to pyruvate, together with the pathways around serine and glycine. This KEGG module is the most conserved one in the KEGG MODULE database and is found in almost all the completely sequenced genomes. The extensions are the pathways containing the reaction modules RM001, RM033, RM032, and RM002 for biosynthesis of branched-chain amino acids (left) and basic amino acids (bottom), and the pathways for biosynthesis of histidine and aromatic amino acids (top right). It is interesting to note that the so-called essential amino acids that cannot be synthesized in human and other organisms generally appear in these extensions. Furthermore, the bottom extension of basic amino acids appears to be most divergent containing multiple pathways for lysine biosynthesis and multiple gene sets for arginine biosynthesis.

Modules complete in this genome:
* Cysteine biosynthesis, serine => cysteine (M00021)
* Tryptophan biosynthesis, chorismate => tryptophan (M00023)
* Histidine biosynthesis, PRPP => histidine (M00026)
* Ornithine biosynthesis, glutamate => ornithine (M00028)
* Glycolysis, core module involving three-carbon compounds (M00002)
* PRPP biosynthesis, ribose-5P => PRPP (M00005)
* Lysine biosynthesis, acetyl-DAP pathway, aspartate => lysine (M00525)
* Pentose phosphate pathway, non-oxidative phase, fructose-6P => ribose-5P (M00007)
* Proline biosynthesis, glutamate => proline (M00015)
* Methionine biosynthesis, aspartate => homoserine => methionine (M00017)
* Threonine biosynthesis, aspartate => homoserine => threonine (M00018)
* Arginine biosynthesis, ornithine => arginine (M00844)
